Exchange/demand reaction in Pseudomonas putida SJTE 1
Subsystem of AGORA2 Pseudomonas putida SJTE 1, a genome-scale metabolic model of Pseudomonas putida SJTE 1, version 2.01. It holds 186 reactions and 106 genes.
Reactions are grouped by the subsystem they have in other AGORA2 strains.

reaction | equation | compartment | EC | gene rule | PMID
DM_atp_c_: Demand for ATP, Cytosolic | ATP + H2O -> ADP + H+ + phosphate | cytoplasm | - | - | -
dreplication: DNA replication | -> DNA replication | cytoplasm | - | A210_RS19615 and A210_RS27010 and A210_RS00020 and A210_RS07985 and A210_RS24555 and (A210_RS24805 or A210_RS07955) and A210_RS18635 and A210_RS00005 and unknown gene and A210_RS02315 and unknown gene and A210_RS23955 and A210_RS07055 and A210_RS21180 and A210_RS00010 and unknown gene and A210_RS07945 and A210_RS07060 and unknown gene and A210_RS24540 and A210_RS25485 and A210_RS20360 and A210_RS01790 | -
pbiosynthesis: Protein biosynthesis | -> Protein biosynthesis | cytoplasm | - | A210_RS22375 and A210_RS03395 and A210_RS02205 and A210_RS06040 and A210_RS02190 and A210_RS25480 and A210_RS21445 and A210_RS19660 and A210_RS25490 and A210_RS12100 and A210_RS04655 and A210_RS16905 and A210_RS02280 and A210_RS07180 and A210_RS16895 and A210_RS04660 and A210_RS02210 and A210_RS26470 and A210_RS22355 and A210_RS02240 and A210_RS00110 and A210_RS24375 and A210_RS02195 and A210_RS21170 and A210_RS02135 and A210_RS24380 and A210_RS02230 and A210_RS16885 and A210_RS02270 and A210_RS02215 and A210_RS02120 and A210_RS04665 and A210_RS05500 and A210_RS16880 and unknown gene and A210_RS02185 and A210_RS21255 and A210_RS02155 and A210_RS04265 and A210_RS03390 and A210_RS02220 and A210_RS02945 and unknown gene and A210_RS23945 and (A210_RS11020 or A210_RS04885) and A210_RS02180 and A210_RS00080 and A210_RS24365 and A210_RS02115 and A210_RS02960 and A210_RS02160 and A210_RS00075 and A210_RS02250 and A210_RS23190 and A210_RS21605 and A210_RS01795 and A210_RS02140 and A210_RS02245 and A210_RS02110 and A210_RS02275 and A210_RS22350 and A210_RS16890 and A210_RS02165 and A210_RS19555 and A210_RS02025 and A210_RS02175 and A210_RS02290 and A210_RS26475 and A210_RS28300 and A210_RS02200 and A210_RS02225 and A210_RS02235 and A210_RS09175 and A210_RS02170 and A210_RS21590 and A210_RS02255 and A210_RS02265 | -
rtranscription: RNA transcription | -> RNA transcription | cytoplasm | - | A210_RS23210 and unknown gene and A210_RS20435 and unknown gene and A210_RS27250 and A210_RS21595 and A210_RS02285 and A210_RS01820 and A210_RS01785 and A210_RS02130 and A210_RS02125 and unknown gene and A210_RS21755 | -
Boundary reactions, cytoplasm, leaves the system: 4-Hydroxy-benzyl alcohol; 5-deoxyribose; 5-Methylthio-D-ribose; S-Adenosyl-4-methylthio-2-oxobutanoate; Sodium; Biotin; 5-Deoxyadenosine; [ThiS protein].
Boundary reactions, extracellular, both ways: 1,5-Diaminopentane; 2-Hydroxyphenylacetate; 4-Aminobutanoate; 4-Amino-5-hydroxymethyl-2-methylpyrimidine; (4-hydroxyphenyl)acetaldehyde; 4-hydroxyphenylacetate; 5-Aminosalicylic Acid (Mesalamine); 5-Fluorouracil; 7-Aminoclonazepam; L-cysteate(1-); 4-Aminobenzoyl-Beta-Alanine; Acetate; Acetoacetate; N-acetyl-D-glucosamine; Adenine; Adenosylcobalamin; 2-Oxoglutarate; D-alanine; L-alanine; L-alanyl-L-aspartate; L-alanyl-L-glutamine; L-alanyl-L-glutamate; L-alanylglycine; L-alanyl-L-histidine; L-alanyl-L-leucine; L-alanyl-L-threonine; Allantoin; 7-Amino Nitrozepam; Arbutin; L-arginine; L-asparagine; arsenite; arsenate; L-aspartate; (R)-3-hydroxybutyrate; Butyrate; butanesulfonate; benzoate; Benzamide; Balsalazide; calcium(2+); Cob(I)alamin; Cob(II)alamin; Cadmium; L-cysteinylglycine; Chloramphenicol; Choline; Citrate; Chloride; Carbon dioxide; Co2+; cytosine; Cu2+; Clonazepam; 5,6-Dihydro-5-fluorouracil; 2-deoxy-D-ribose; Ethanolamine; ethanesulfonate; 5-Fluorocytosine; Fe2+; Fe3+; D-Fructose; Fumarate; D-Galactarate; galactitol; D-Galacturonate; D-Glucosamine; glycolaldehyde; D-glucose; D-gluconate; D-glucarate(2-); D-glucuronate; L-glutamate; Glycine; Glycyl-L-asparagine; Glycyl-L-aspartate; glycine betaine; Glycerol; Glycerol 3-phosphate; Gly-Cys; Glycyl-L-glutamine; Glycyl-L-glutamate; Glycylleucine; Glycyl-L-methionine; Glycylphenylalanine; Glycylproline; Glycyl-L-tyrosine; proton; Water; Hexadecanoate (n-C16:0); hexanesulfonate; Hg2+; L-histidine; Hypoxanthine; L-isoleucine; Isethionic acid; Isovalerate, 3-Methylbutanoate; potassium; D-lactate; L-lactate; L-leucine; L-lysine; L-malate; Maltose; D-Mannose; methanol; D-Methionine; L-methionine; L-methionyl-L-alanine; L-methionine-R-sulfoxide; L-Methionine Sulfoxide; magnesium; Mn2+; D-Mannitol; 3-(n-Morpholino)Propanesulfonic Acid; Menaquinone 8; methanesulfonate; Sodium; Nitrosochloramphenicol; Neoprontosil; Ammonium; NMN; Nitrite; Nitrate; Nitrazepam, Benzalin, Neozepam; O2; octadecanoate (n-C18:0); Olsalazine; Ornithine; oxalate(2-); Lead; L-phenylalanine; Protoheme; keto-phenylpyruvate; hydrogenphosphate; Pimelate; (R)-Pantothenate; Propionate; Diphosphate; L-proline; Prontosil; Putrescine; Pyruvate; D-ribose; Riboflavin; Salicin; Sulfanilamide; D-glucitol; D-serine; L-serine.
Boundary reactions, extracellular, both ways: sulfate; Spermidine; Sulfasalazine; Succinate; Sucrose; sulfoacetate; Sulfapyridine; 1,2,4-Triaminobenzene; Taurine; Thiamin; Trehalose; L-tryptophan; thiosulfate(2-); tetradecanoate (n-C14:0); L-tyrosine; uracil; Urea; L-valine; Xanthine; Zinc.
Boundary reactions, cytoplasm, both ways: Produced biomass; Peptidoglycan polymer (n-1 subunits); Sulfur; Thiocarboxy-[ThiS protein].

Genes: A210_RS19615, A210_RS27010, A210_RS00020, A210_RS07985, A210_RS24555, A210_RS24805, A210_RS07955, A210_RS18635, A210_RS00005, A210_RS02315, A210_RS23955, A210_RS07055, A210_RS21180, A210_RS00010, A210_RS07945, A210_RS07060, A210_RS24540, A210_RS25485, A210_RS20360, A210_RS01790, A210_RS22375, A210_RS03395, A210_RS02205, A210_RS06040, A210_RS02190, A210_RS25480, A210_RS21445, A210_RS19660, A210_RS25490, A210_RS12100, A210_RS04655, A210_RS16905, A210_RS02280, A210_RS07180, A210_RS16895, A210_RS04660, A210_RS02210, A210_RS26470, A210_RS22355, A210_RS02240, A210_RS00110, A210_RS24375, A210_RS02195, A210_RS21170, A210_RS02135, A210_RS24380, A210_RS02230, A210_RS16885, A210_RS02270, A210_RS02215, A210_RS02120, A210_RS04665, A210_RS05500, A210_RS16880, A210_RS02185, A210_RS21255, A210_RS02155, A210_RS04265, A210_RS03390, A210_RS02220, A210_RS02945, A210_RS23945, A210_RS11020, A210_RS04885, A210_RS02180, A210_RS00080, A210_RS24365, A210_RS02115, A210_RS02960, A210_RS02160, A210_RS00075, A210_RS02250, A210_RS23190, A210_RS21605, A210_RS01795, A210_RS02140, A210_RS02245, A210_RS02110, A210_RS02275, A210_RS22350, A210_RS16890, A210_RS02165, A210_RS19555, A210_RS02025, A210_RS02175, A210_RS02290, A210_RS26475, A210_RS28300, A210_RS02200, A210_RS02225, A210_RS02235, A210_RS09175, A210_RS02170, A210_RS21590, A210_RS02255, A210_RS02265, A210_RS23210, A210_RS20435, A210_RS27250, A210_RS21595, A210_RS02285, A210_RS01820, A210_RS01785, A210_RS02130, A210_RS02125, A210_RS21755